Pathway: Glycine, serine and threonine metabolism - Clostridium acetobutylicum ATCC 824
KEGG pathway cac00260
Organism: Clostridium acetobutylicum ATCC 824 (Prokaryotes > Bacteria > Clostridia > Clostridium)
The steps and any description are KEGG's general ones. This genome's genes are matched to them by orthology.
Class: Metabolism > Amino acid metabolism

[Threonine biosynthesis, aspartate => homoserine => threonine (module M00018, complete in this genome)]
(1) L-Aspartate => 4-Phospho-L-aspartate. ATP + L-Aspartate <=> ADP + 4-Phospho-L-aspartate (R00480, EC 2.7.2.4). Catalysed by aspartate kinase: CA_C0278, dapG (CA_C1810).
(2) 4-Phospho-L-aspartate => L-Aspartate 4-semialdehyde. L-Aspartate 4-semialdehyde + Orthophosphate + NADP+ <=> 4-Phospho-L-aspartate + NADPH + H+ (R02291, EC 1.2.1.11). Catalysed by aspartate-semialdehyde dehydrogenase: asd (CA_C0022), asd (CA_C0568).
(3) L-Aspartate 4-semialdehyde <=> L-Homoserine. L-Homoserine + NAD+ <=> L-Aspartate 4-semialdehyde + NADH + H+ (R01773, EC 1.1.1.3). Catalysed by homoserine dehydrogenase: CA_C0998. Alternatively: L-Homoserine + NADP+ <=> L-Aspartate 4-semialdehyde + NADPH + H+ (R01775, EC 1.1.1.3). Catalysed by homoserine dehydrogenase: CA_C0998.
(4) L-Homoserine => O-Phospho-L-homoserine. ATP + L-Homoserine <=> ADP + O-Phospho-L-homoserine (R01771, EC 2.7.1.39). Catalysed by homoserine kinase: thrB (CA_C1235).
(5) O-Phospho-L-homoserine => L-Threonine. O-Phospho-L-homoserine + H2O <=> L-Threonine + Orthophosphate (R01466, EC 4.2.3.1). Catalysed by threonine synthase: thrC (CA_C0999).

[Further reactions]
* Glycine <=> L-Serine. 5,10-Methylenetetrahydrofolate + Glycine + H2O <=> Tetrahydrofolate + L-Serine (R00945, EC 2.1.2.1). Catalysed by glycine hydroxymethyltransferase: glyA (CA_C2264).
* L-Serine => Pyruvate. L-Serine <=> Pyruvate + Ammonia (R00220, EC 4.3.1.17). Catalysed by L-serine dehydratase: CA_C0673, CA_C0674.
* 3-Phospho-D-glycerate <=> 3-Phosphonooxypyruvate. 3-Phospho-D-glycerate + NAD+ <=> 3-Phosphonooxypyruvate + NADH + H+ (R01513, EC 1.1.1.95). Catalysed by D-3-phosphoglycerate dehydrogenase / 2-oxoglutarate reductase: serA (CA_C0015).
* L-Threonine <=> Glycine. L-Threonine <=> Glycine + Acetaldehyde (R00751, EC 4.1.2.48). Catalysed by threonine aldolase: CA_C3420.
* Glycine <=> L-Allothreonine. L-Allothreonine <=> Glycine + Acetaldehyde (R06171, EC 4.1.2.48). Catalysed by threonine aldolase: CA_C3420.
* L-Serine => Phosphatidylserine. CDP-diacylglycerol + L-Serine <=> CMP + Phosphatidylserine (R01800, EC 2.7.8.8). Catalysed by CDP-diacylglycerol---serine O-phosphatidyltransferase: pssA (CA_C0676), CA_C0798.
* L-Serine => L-Tryptophan. L-Serine + Indoleglycerol phosphate <=> L-Tryptophan + D-Glyceraldehyde 3-phosphate + H2O (R02722, EC 4.2.1.20). Catalysed by tryptophan synthase alpha chain: trpA (CA_C3157); tryptophan synthase beta chain: trpB (CA_C3158).
* D-Glycerate <=> Hydroxypyruvate. D-Glycerate + NAD+ <=> Hydroxypyruvate + NADH + H+ (R01388, EC 1.1.1.29). Catalysed by glycerate dehydrogenase: CA_C2945.
* D-Glycerate => 2-Phospho-D-glycerate. D-Glycerate + ATP <=> 2-Phospho-D-glycerate + ADP (R08572, EC 2.7.1.165). Catalysed by glycerate 2-kinase: CA_C2834.
* 2-Phospho-D-glycerate <=> 3-Phospho-D-glycerate (R01518, EC 5.4.2.11, 5.4.2.12). Catalysed by 2,3-bisphosphoglycerate-dependent phosphoglycerate mutase: gpmA (CA_C2741); 2,3-bisphosphoglycerate-independent phosphoglycerate mutase: pgm (CA_C0712).

[Modules complete in this genome]
* Threonine biosynthesis, aspartate => homoserine => threonine (M00018)
